Listeria_monocytogenes_Finland_1988 (opencobra/cobratoolbox): Alanine and aspartate metabolism
Organism: Listeria monocytogenes
10 reactions and 17 genes.

- H2O + NAD+ + L-alanine <=> H+ + NADH + pyruvate + Ammonium in the cytosol. Alanine dehydrogenase (EC 1.4.1.1), encoded by 393127.9.peg.1589.
- L-alanine <=> D-alanine in the cytosol. alanine racemase (EC 5.1.1.1), encoded by 393127.9.peg.896.
- ATP + 2 D-alanine => H+ + phosphate + ADP + D-Alanyl-D-alanine in the cytosol. D-alanine--D-alanine ligase (EC 6.3.2.4), encoded by 393127.9.peg.864.
- H2O + D-alanine + FAD => pyruvate + Ammonium + FADH2 in the cytosol. D-Amino acid dehydrogenase (EC 1.4.99.1), encoded by 393127.9.peg.1927.
- N(omega)-(L-Arginino)succinate <=> Fumarate + L-argininium(1+) in the cytosol. argininosuccinate lyase (EC 4.3.2.1), encoded by 393127.9.peg.1788 or 393127.9.peg.2113.
- ATP + L-aspartate(1-) + L-citrulline <=> H+ + AMP + Diphosphate + N(omega)-(L-Arginino)succinate in the cytosol. argininosuccinate synthase, reversible, encoded by 393127.9.peg.2112.
- H2O + ATP + L-glutamine + L-aspartate(1-) => H+ + AMP + Diphosphate + L-glutamate(1-) + L-asparagine in the cytosol. asparagine synthase (glutamine-hydrolysing) (EC 6.3.5.4), encoded by 393127.9.peg.1676.
- H2O + L-asparagine => Ammonium + L-aspartate(1-) in the cytosol. L-Asparagine amidohydrolase Alanine and aspartate metabolism / Cyanoamino acid metabolism / Nitrogen metabolism EC:3.5.1.1 EC:3.5.1.38, encoded by 393127.9.peg.1958.
- L-aspartate(1-) => Ammonium + Fumarate in the cytosol. L-aspartase (EC 4.3.1.1), encoded by 393127.9.peg.1232 or 393127.9.peg.1443 or 393127.9.peg.2338.
- 2-Oxoglutarate + L-aspartate(1-) <=> L-glutamate(1-) + Oxaloacetate in the cytosol. aspartate transaminase (EC 2.6.1.1), encoded by (393127.4.peg.2282 and 393127.4.peg.2283) or 393127.9.peg.2334 or 393127.9.peg.2279 or 393127.9.peg.2280.

Genes: 393127.9.peg.864, 393127.9.peg.1589, 393127.9.peg.896, 393127.9.peg.1788, 393127.9.peg.2113, 393127.9.peg.2112, 393127.9.peg.1676, 393127.9.peg.1232, 393127.9.peg.1443, 393127.9.peg.2338, 393127.4.peg.2282, 393127.4.peg.2283, 393127.9.peg.2334, 393127.9.peg.2279, 393127.9.peg.2280, 393127.9.peg.1927, 393127.9.peg.1958